Folate Biosynthesis|Folate Biosynthesis (Phoenix Copy) in an organism or community that the file does not name
Subsystem of AAA028P02Balanced (celawson87/reverseEcology), a genome-scale metabolic model of an organism or community that the file does not name. It holds 3 reactions and 1 gene.

- ATP + L-Glutamate + Tetrahydrofolate -> H+ + Phosphate + ADP + THF-L-glutamate in the cytoplasm. Tetrahydrofolate:L-glutamate gamma-ligase (ADP-forming) (EC 6.3.2.17), encoded by AAA028P02_AnnotatedGenome.CDS.1017 and AAA028P02_AnnotatedGenome.CDS.1017.
- ATP + L-Glutamate + Dihydropteroate -> H+ + Phosphate + ADP + Dihydrofolate in the cytoplasm. 7,8-dihydropteroate:L-glutamate ligase (ADP-forming) (EC 6.3.2.12, 6.3.2.17), encoded by AAA028P02_AnnotatedGenome.CDS.1017 and AAA028P02_AnnotatedGenome.CDS.1017.
- ATP + L-Glutamate + 10-Formyltetrahydrofolate -> H+ + Phosphate + ADP + 10-Formyl-THF-L-glutamate in the cytoplasm. 10-Formyltetrahydrofolate:L-glutamate ligase (ADP-forming) (EC 6.3.2.12, 6.3.2.17), encoded by AAA028P02_AnnotatedGenome.CDS.1017 and AAA028P02_AnnotatedGenome.CDS.1017.